1598.1606 (emmamglass/ProbioticsAndWomensHealth): Glycerophospholipid metabolism
Organism: Limosilactobacillus reuteri
10 reactions and 10 genes.
The model file names no subsystems; reactions are grouped by the subsystem or pathway that their identifiers have in BiGG, VMH, KEGG or MetaCyc, so a group may be only a fragment of its pathway.
The model names genes by KEGG entries, such as lrr:N134_00365. These are probably homologs, not this organism's own genes.

- Glycerophosphoethanolamine + H2O => Aminoethanol + H+ + Glycerol-3-phosphate in the cytosol. Glycerophosphodiester phosphodiesterase (Glycerophosphoethanolamine) (EC 3.1.4.2, 3.1.4.46), encoded by lrr:N134_00365.
- Glycerol-3-phosphate + CDP-diacylglycerol <=> CMP + Phosphatidylglycerophosphate + H+ in the cytosol. CDPdiacylglycerol:sn-glycerol-3-phosphate 3-phosphatidyltransferase (EC 2.7.8.5), encoded by lre:Lreu_0521.
- H2O + Phosphatidylglycerophosphate <=> Phosphate + Phosphatidylglycerol in the cytosol. Phosphatidylglycerophosphate phosphohydrolase (EC 3.1.3.27), encoded by sagm:BSA_17730 or bcl:ABC3193.
- 2 Phosphatidylglycerol <=> Cardiolipin + Glycerol in the cytosol. cardiolipin synthase (EC 2.7.8.-), encoded by lre:Lreu_1793 or lre:Lreu_0048 or anr:Ana3638_18280.
- NAD + Glycerol-3-phosphate <=> NADH + H+ + Glycerone-phosphate in the cytosol. 1.1.1.8-RXN (EC 1.1.1.94), encoded by lrt:LRI_1569.
- NADP + Glycerol-3-phosphate <=> NADPH + H+ + Glycerone-phosphate in the cytosol. Glycerol-3-Phosphate Dehydrogenase (Nad(P)+)-(Nadp) (EC 1.1.1.94), encoded by lrt:LRI_1569.
- CTP + Glycerol-3-phosphate <=> PPi + CDPglycerol in the cytosol. CTP:sn-glycerol-3-phosphate cytidylyltransferase (EC 2.7.7.39), no gene assigned.
- Glycerophosphocholine + H2O => Choline + H+ + Glycerol-3-phosphate in the cytosol. Sn-Glycero-3-Phosphocholine Glycerophosphohydrolase (EC 3.1.4.2, 3.1.4.46), encoded by lrr:N134_00365.
- ps_BS + H+ <=> Phosphatidylethanolamine + CO2 in the cytosol. Phsophatidyl-L-serine carboxy-lyase (EC 4.1.1.65), encoded by tts:Ththe16_1193.
- CTP + 1,2-diacyl-sn-glycerol 3-phosphate <=> PPi + CDP-diacylglycerol in the cytosol. CTP:phosphatidate cytidyltransferase (EC 2.7.7.41), encoded by lre:Lreu_0691.